Arginine and proline metabolism - Bacillus cereus FT9
KEGG pathway bcef00330
Organism: Bacillus cereus FT9 (Prokaryotes > Bacteria > Bacilli > Bacillus)
The steps and any description are KEGG's general ones. This genome's genes are matched to them by orthology.
Class: Metabolism > Amino acid metabolism

Polyamine biosynthesis, arginine => agmatine => putrescine => spermidine (module M00133, complete in this genome)
(1) L-Arginine => Agmatine. L-Arginine <=> Agmatine + CO2 (R00566, EC 4.1.1.19). Catalysed by arginine decarboxylase: BcrFT9_03076.
(2) Agmatine => Putrescine. Agmatine + H2O <=> Putrescine + Urea (R01157, EC 3.5.3.11). Catalysed by agmatinase: BcrFT9_04312.
(3) New starting compound: S-Adenosyl-L-methionine => S-Adenosylmethioninamine. S-Adenosyl-L-methionine + H+ <=> S-Adenosylmethioninamine + CO2 (R00178, EC 4.1.1.50). Catalysed by S-adenosylmethionine decarboxylase: BcrFT9_03629.
(4) S-Adenosylmethioninamine + Putrescine => Spermidine. S-Adenosylmethioninamine + Putrescine <=> 5'-Methylthioadenosine + Spermidine (R01920, EC 2.5.1.16). Catalysed by spermidine synthase: BcrFT9_04313.

Proline metabolism (module M00972, complete in this genome)
(1) L-Ornithine <=> L-Glutamate 5-semialdehyde. L-Ornithine + 2-Oxoglutarate <=> L-Glutamate 5-semialdehyde + L-Glutamate (R00667, EC 2.6.1.13). Catalysed by ornithine--oxo-acid transaminase: BcrFT9_00989.
(2) L-Glutamate 5-semialdehyde <=> (S)-1-Pyrroline-5-carboxylate. L-Glutamate 5-semialdehyde <=> (S)-1-Pyrroline-5-carboxylate + H2O (R03314). Non-enzymatic.
(3) (S)-1-Pyrroline-5-carboxylate <=> L-Proline. L-Proline + NAD+ <=> (S)-1-Pyrroline-5-carboxylate + NADH + H+ (R01248, EC 1.5.1.2). Catalysed by pyrroline-5-carboxylate reductase: BcrFT9_00207, BcrFT9_03241. Alternatively: L-Proline + NADP+ <=> (S)-1-Pyrroline-5-carboxylate + NADPH + H+ (R01251, EC 1.5.1.2). Catalysed by pyrroline-5-carboxylate reductase: BcrFT9_00207, BcrFT9_03241.
(4) L-Proline => (S)-1-Pyrroline-5-carboxylate. L-Proline + Quinone <=> (S)-1-Pyrroline-5-carboxylate + Hydroquinone (R01253, EC 1.5.5.2). Catalysed by proline dehydrogenase: BcrFT9_04001.

Further reactions
  N4-Acetylaminobutanal => 4-Acetamidobutanoate. N4-Acetylaminobutanal + NAD+ + H2O <=> 4-Acetamidobutanoate + NADH + H+ (R05050, EC 1.2.1.3). Catalysed by aldehyde dehydrogenase (NAD+): BcrFT9_02222, BcrFT9_02713.
  L-Arginine => L-Ornithine. L-Arginine + H2O <=> L-Ornithine + Urea (R00551, EC 3.5.3.1). Catalysed by arginase: BcrFT9_00168.
  N(omega)-Hydroxyarginine => Nitric oxide. 2 N(omega)-Hydroxyarginine + Reduced flavodoxin + 2 Oxygen <=> 2 L-Citrulline + 2 Nitric oxide + Oxidized flavodoxin + 2 H2O (R11713, EC 1.14.14.47). Catalysed by nitric-oxide synthase, bacterial: BcrFT9_04373.
  4-Guanidinobutanamide => 4-Guanidinobutanoate. 4-Guanidinobutanamide + H2O <=> 4-Guanidinobutanoate + Ammonia (R03180, EC 3.5.1.4). Catalysed by amidase: BcrFT9_01578.
  L-Arginine => N(omega)-Hydroxyarginine. 2 L-Arginine + 2 Reduced flavodoxin + 2 Oxygen <=> 2 N(omega)-Hydroxyarginine + 2 Oxidized flavodoxin + 2 H2O (R11712, EC 1.14.14.47). Catalysed by nitric-oxide synthase, bacterial: BcrFT9_04373.
  4-Aminobutyraldehyde => 4-Aminobutanoate. 4-Aminobutyraldehyde + NADP+ + H2O <=> 4-Aminobutanoate + NADPH + H+ (R01986, EC 1.2.1.3). Catalysed by aldehyde dehydrogenase (NAD+): BcrFT9_02222, BcrFT9_02713.
  4-Aminobutyraldehyde => 4-Aminobutanoate. 4-Aminobutyraldehyde + NAD+ + H2O <=> 4-Aminobutanoate + NADH + H+ (R02549, EC 1.2.1.3). Catalysed by aldehyde dehydrogenase (NAD+): BcrFT9_02222, BcrFT9_02713.
  Putrescine => N-Acetylputrescine. Acetyl-CoA + Putrescine <=> CoA + N-Acetylputrescine (R01154, EC 2.3.1.57). Catalysed by diamine N-acetyltransferase: BcrFT9_02113, BcrFT9_00851.
  L-Proline => Hydroxyproline. L-Proline + 2-Oxoglutarate + Oxygen <=> Hydroxyproline + Succinate + CO2 (R01252, EC 1.14.11.2). Catalysed by prolyl 4-hydroxylase: BcrFT9_03325.
  L-1-Pyrroline-3-hydroxy-5-carboxylate => Hydroxyproline. Hydroxyproline + NAD+ <=> L-1-Pyrroline-3-hydroxy-5-carboxylate + NADH + H+ (R03291, EC 1.5.1.2). Catalysed by pyrroline-5-carboxylate reductase: BcrFT9_00207, BcrFT9_03241.
  L-1-Pyrroline-3-hydroxy-5-carboxylate => Hydroxyproline. Hydroxyproline + NADP+ <=> L-1-Pyrroline-3-hydroxy-5-carboxylate + NADPH + H+ (R03293, EC 1.5.1.2). Catalysed by pyrroline-5-carboxylate reductase: BcrFT9_00207, BcrFT9_03241.
  L-erythro-4-Hydroxyglutamate => (4R)-4-Hydroxy-2-oxoglutarate. L-erythro-4-Hydroxyglutamate + 2-Oxoglutarate <=> (4R)-4-Hydroxy-2-oxoglutarate + L-Glutamate (R05052, EC 2.6.1.1). Catalysed by aspartate aminotransferase: BcrFT9_01315.
  L-erythro-4-Hydroxyglutamate => (4R)-4-Hydroxy-2-oxoglutarate. D-Aspartate + (4R)-4-Hydroxy-2-oxoglutarate <=> Oxaloacetate + L-erythro-4-Hydroxyglutamate (R05053, EC 2.6.1.21). Catalysed by D-alanine transaminase: BcrFT9_04187, BcrFT9_01797.
  L-Proline <=> D-Proline (R01255, EC 5.1.1.4). Catalysed by proline racemase: BcrFT9_00815, BcrFT9_02225.
  Peptide => L-Proline. Peptide + H2O <=> L-Proline + Peptide (R00135, EC 3.4.11.5). Catalysed by proline iminopeptidase: BcrFT9_01545, BcrFT9_03703, BcrFT9_00928, BcrFT9_01764.

Modules complete in this genome
  Polyamine biosynthesis, arginine => agmatine => putrescine => spermidine (M00133)
  Proline metabolism (M00972)
